One subsystem of sbicolor_plastidial_model_noOrganellar (samseaver/omic_amn_mm), a genome-scale metabolic model of an organism or community that the file does not name: 3 reactions and 9 genes.
The model file names no subsystems; reactions are grouped by the subsystem or pathway that their identifiers have in BiGG, VMH, KEGG or MetaCyc, so a group may be only a fragment of its pathway.

1. (S)-Malate:NADP+ oxidoreductase(oxaloacetate-decarboxylating), EC 1.1.1.40
   L-Malate + NADP -> NADPH + CO2 + Pyruvate  (d0)
   Genes: Sobic.009G069600 or Sobic.003G036000 or Sobic.003G036200 or Sobic.009G108700 or Sobic.003G280900 or Sobic.003G292400

2. ATP:pyruvate,orthophosphate phosphotransferase, EC 2.7.9.1
   ATP + Phosphate + Pyruvate -> PPi + AMP + Phosphoenolpyruvate + 2 H+  (d0)
   Genes: Sobic.001G326900 or Sobic.009G132900

3. L-Malate glyoxylate-lyase (CoA-acetylating), EC 2.3.3.9, 4.1.3.2
   H2O + Glyoxalate + Acetyl-CoA -> L-Malate + CoA + H+  (cytosol)
   Genes: Sobic.006G127100

Genes: Sobic.001G326900, Sobic.009G132900, Sobic.009G069600, Sobic.003G036000, Sobic.003G036200, Sobic.009G108700, Sobic.003G280900, Sobic.003G292400, Sobic.006G127100

Subsystem: Pyruvate metabolism